Valine, leucine, and isoleucine metabolism in Helicobacter pylori Hp H 11
Subsystem of AGORA2 Helicobacter pylori Hp H 11, a genome-scale metabolic model of Helicobacter pylori Hp H 11, version 2.01. It holds 15 reactions and 8 genes.
Reactions are grouped by the subsystem they have in other AGORA2 strains.

reaction | equation | compartment | EC | gene rule | PMID
(S)-2-Aceto-2-hydroxybutanoate isomerase | (S)-2-Aceto-2-hydroxybutanoate <=> (R)-3-Hydroxy-3-methyl-2-oxopentanoate | cytoplasm | 1.1.1.86, 5.4.99.3 | AYS41_RS06360 or WP_001207772.1 or WP_001207772.1 or AYS41_RS06360 | -
(R)-2,3-Dihydroxy-3-methylpentanoate:NADP+ oxidoreductase | (R)-2,3-Dihydroxy-3-methylpentanoate + NADP+ <=> (R)-3-Hydroxy-3-methyl-2-oxopentanoate + H+ + NADPH | cytoplasm | 1.1.1.86 | AYS41_RS06360 or WP_001207772.1 or AYS41_RS06360 or WP_001207772.1 | -
acetolactate synthase | H+ + 2 Pyruvate => (S)-2-Acetolactate + CO2 | cytoplasm | 2.2.1.6 | WP_000751310.1 | -
(S)-2-Acetolactate isomerase | (S)-2-Acetolactate <=> 2-Oxo-3-hydroxyisovalerate | cytoplasm | 5.4.99.3, 1.1.1.86 | 992064.3.1328.peg | -
ketol-acid reductoisomerase (2,3-dihydroxy-3-methylbutanoate) | (R)-2,3-Dihydroxy-3-methylbutanoate + NADP+ <=> 2-Oxo-3-hydroxyisovalerate + H+ + NADPH | cytoplasm | 1.1.1.86 | 992064.3.1328.peg | -
ketol-acid reductoisomerase (2,3-dihydroxy-3-methylbutanoate) | (R)-2,3-Dihydroxy-3-methylbutanoate + NADP+ <=> (S)-2-Acetolactate + H+ + NADPH | cytoplasm | 1.1.1.86 | 992064.3.1328.peg | -
pyruvatethiamin diphosphate acetaldehydetransferase | H+ + Pyruvate + Thiamine diphosphate => CO2 + Hydroxy ethyl Thiamin diphosphate | cytoplasm | 2.2.1.6 | WP_000751310.1 | -
Isoleucine Transaminase | 2-Oxoglutarate + L-isoleucine <=> 3-methyl-2-oxopentanoate + L-glutamate | cytoplasm | 2.6.1.42 | 992064.3.75_18.peg | -
2-oxoisovalerate dehydrogenase (acylating; 3-methyl-2-oxopentanoate) | 3-methyl-2-oxopentanoate + CoA + NAD+ => 2-methylbutanoyl-CoA(4-) + CO2 + NADH | cytoplasm | 1.2.1.25 | - | -
Leucine Transaminase | 2-Oxoglutarate + L-leucine <=> 4-methyl-2-oxopentanoate + L-glutamate | cytoplasm | 2.6.1.42, 2.6.1.6, 2.6.1.67 | 992064.3.75_18.peg | -
2-oxoisovalerate dehydrogenase (acylating; 4-methyl-2-oxopentaoate) | 4-methyl-2-oxopentanoate + CoA + NAD+ <=> CO2 + Isovaleryl-CoA + NADH | cytoplasm | 1.2.1.25 | - | -
Valine Transaminase | 2-Oxoglutarate + L-valine <=> 3-methyl-2-oxobutanoate + L-glutamate | cytoplasm | 2.6.1.42, 2.6.1.6 | 992064.3.75_18.peg | -
ketol-acid reductoisomerase (2-Acetolactate) | (S)-2-Aceto-2-hydroxybutanoate + H+ + NADPH <=> (R)-2,3-Dihydroxy-3-methylpentanoate + NADP+ | cytoplasm | 1.1.1.86 | 992064.3.1328.peg | -
2-Methylacetyl-CoA thiolase | 2-methylacetoacetyl-CoA(4-) + CoA => Acetyl-CoA + Propanoyl-CoA | cytoplasm | 2.3.1.16 | AYS41_RS04260 | -
3-oxoacid CoA-transferase (Succinyl-CoA: acetoacetate) | Acetoacetate + Succinyl-CoA <=> Acetoacetyl-CoA + Succinate | cytoplasm | 2.8.3.5 | AYS41_RS04270 or AYS41_RS04265 | -